EMBL GEMs Isoptericola variabilis 225: Glycine and Serine Metabolism
Organism: Isoptericola variabilis 225
9 reactions and 10 genes.
The model file names no subsystems; reactions are grouped by the subsystem or pathway that their identifiers have in BiGG, VMH, KEGG or MetaCyc, so a group may be only a fragment of its pathway.

1. D-serine dehydrogenase (DSERDHr)
   NADP+ + D-Serine <-> 2-Aminomalonate semialdehyde + H+ + NADPH  (cytosol)
   Genes: WP_013838330.1

2. L-serine dehydrogenase (LSERDHr), EC 1.1.1.276
   NADP+ + L-Serine <-> 2-Aminomalonate semialdehyde + H+ + NADPH  (cytosol)
   Genes: WP_013837498.1 or WP_013838330.1

3. Glycerate kinase (GLYCK2), EC 2.7.1.31
   ATP + (R)-Glycerate -> D-Glycerate 2-phosphate + ADP + H+  (cytosol)
   Genes: WP_013839558.1

4. Phosphoglycerate dehydrogenase (PGCD), EC 1.1.1.95
   3-Phospho-D-glycerate + NAD+ -> 3-Phosphohydroxypyruvate + H+ + NADH  (cytosol)
   Genes: WP_013838428.1

5. Phosphoserine transaminase (PSERT), EC 2.6.1.52
   3-Phosphohydroxypyruvate + L-Glutamate -> 2-Oxoglutarate + O-Phospho-L-serine  (cytosol)
   Genes: WP_013839677.1

6. Phosphoserine phosphatase (L-serine) (PSP_L), EC 3.1.3.3
   H2O + O-Phospho-L-serine -> Phosphate + L-Serine  (cytosol)
   Genes: WP_013837739.1 or WP_013838544.1

7. Glycine hydroxymethyltransferase, reversible (GHMT2r), EC 2.1.2.1
   L-Serine + 5,6,7,8-Tetrahydrofolate <-> Glycine + H2O + 5,10-Methylenetetrahydrofolate  (cytosol)
   Genes: WP_013837982.1

8. L-serine deaminase (SERD_L), EC 4.3.1.19
   L-Serine -> Ammonium + Pyruvate  (cytosol)
   Genes: WP_013839569.1

9. L-threonine dehydrogenase (THRD), EC 1.1.1.103
   NAD+ + L-Threonine -> L-2-Amino-3-oxobutanoate + H+ + NADH  (cytosol)
   Genes: WP_013838579.1

Genes: WP_013838330.1, WP_013837982.1, WP_013839558.1, WP_013837498.1, WP_013838428.1, WP_013839677.1, WP_013837739.1, WP_013838544.1, WP_013839569.1, WP_013838579.1